40520.94 (emmamglass/ProbioticsAndWomensHealth): Porphyrin and chlorophyll metabolism
Organism: Blautia obeum
41 reactions and 52 genes.
The model file names no subsystems; reactions are grouped by the subsystem or pathway that their identifiers have in BiGG, VMH, KEGG or MetaCyc, so a group may be only a fragment of its pathway.
The model names genes by KEGG entries, such as dae:Dtox_3377. These are probably homologs, not this organism's own genes.

1. Coproporphyrinogen-Iii:S-Adenosyl-L-Methionine Oxidoreductase(Decarboxylating), EC 1.3.98.3, 1.3.99.22
   CoproporphyrinogenIII + 2 S-Adenosyl-L-methionine ⇌ 2 CO2 + 2 L-Methionine + ProtoporphyrinogenIX + 2 5'-Deoxyadenosine  (cytosol)
   Genes: dae:Dtox_3377 or blab:EYS05_03035

2. Protoporphyrinogen Oxidase (Ppox), EC 1.3.3.4
   3 O2 + 2 ProtoporphyrinogenIX ⇌ 6 H2O + 2 Protoporphyrin  (cytosol)
   Genes: plt:Plut_0291

3. Magnesium-protoporphyrin IX chelatase, EC 6.6.1.1
   Mg + Protoporphyrin + H2O + ATP ⇌ Mg-protoporphyrin IX + ADP + Phosphate + 3 H+  (cytosol)
   Genes: stq:Spith_1491 or mka:MK0192

4. protoporphyrinogen IX:menaquinone oxidoreductase, EC 1.3.5.3
   ProtoporphyrinogenIX + 3 mql7 ⇌ Protoporphyrin + 3 Menaquinol  (cytosol)
   Genes: max:MMALV_08240

5. S-Adenosyl-L-methionine:precorrin-3B C17-methyltransferase, EC 2.1.1.131
   Precorrin 3B + S-Adenosyl-L-methionine ⇌ Precorrin 4 + S-Adenosyl-homocysteine + 2 H+  (cytosol)
   Genes: bhan:CGC63_07885 or fgo:C4N16_00305

6. S-Adenosyl-L-methionine:precorrin-4 C20-methyltransferase, EC 2.1.1.130
   S-Adenosyl-L-methionine + Precorrin 2 ⇌ Precorrin 3A + S-Adenosyl-homocysteine + H+  (cytosol)
   Genes: rob:CK5_24120

7. S-adenosyl-L-methionine:cobalt-factor-II C20-methyltransferase, EC 2.1.1.151
   Cobalt-precorrin 2 + S-Adenosyl-L-methionine ⇌ Cobalt-factor III + S-Adenosyl-homocysteine + H+  (cytosol)
   Genes: rob:CK5_24120

8. S-Adenosyl-L-Methionine:Cobalt-Precorrin-5B (C1)-Methyltransferase, EC 2.1.1.195
   Cobalt-precorrin 5B + S-Adenosyl-L-methionine ⇌ Cobalt-precorrin 6 + S-Adenosyl-homocysteine + H+  (cytosol)
   Genes: rob:CK5_23980 or fpa:FPR_29210 or fpr:FP2_02770 or pth:PTH_0951 or shi:Shel_21220 or fpra:CG447_11805

9. Uroporphyrinogen Methyltransferase, EC 2.1.1.107
   2 S-Adenosyl-L-methionine + UroporphyrinogenIII ⇌ 2 S-Adenosyl-homocysteine + H+ + Precorrin 2  (cytosol)
   Genes: rob:CK5_24630

10. precorrin-3B C17-methyltransferase, EC 2.1.1.131
   Cobalt-precorrin 3 + S-Adenosyl-L-methionine ⇌ Cobalt-precorrin 4 + S-Adenosyl-homocysteine + H+  (cytosol)
   Genes: bhan:CGC63_07885 or fgo:C4N16_00305

11. S-adenosyl-L-methionine:precorrin-4 C11 methyltransferase, EC 2.1.1.133
   S-Adenosyl-L-methionine + Precorrin 4 ⇌ Precorrin 5 + S-Adenosyl-homocysteine + H+  (cytosol)
   Genes: rob:CK5_23990

12. Precorrin-4 C11-Methyltransferase, EC 2.1.1.133
   S-Adenosyl-L-methionine + Cobalt-precorrin 4 ⇌ S-Adenosyl-homocysteine + Cobalt-precorrin 5  (cytosol)
   Genes: rob:CK5_23990

13. S-Adenosyl-L-Methionine:1-Precorrin-6Y C5,15-Methyltransferase (C-12-Decarboxylating), EC 2.1.1.132
   Precorrin 6B + 2 S-Adenosyl-L-methionine ⇌ Precorrin 8 + CO2 + 2 S-Adenosyl-homocysteine + 2 H+  (cytosol)
   Genes: rob:CK5_24020

14. Precorrin 8X 11,12-methylmutase, EC 5.4.1.2, 5.4.99.61
   Precorrin 8 + 3 H+ ⇌ Hydrogenobyrinate  (cytosol)
   Genes: rob:CK5_24070

15. rxn06887, EC 6.3.5.9
   2 H2O + 2 ATP + 2 L-Glutamine + Hydrogenobyrinate ⇌ 2 ADP + 2 Phosphate + 2 L-Glutamate + 2 H+ + Hydrogenobyrinate diamide  (cytosol)
   Genes: rob:CK5_24030

16. adenosylcobyric acid synthase (glutamine-hydrolysing), EC 6.3.5.10
   Adenosyl cobyrinate diamide + 4 H2O + 4 ATP + 4 L-Glutamine ⇌ Adenosylcobyric acid + 4 ADP + 4 Phosphate + 4 L-Glutamate + 4 H+  (cytosol)
   Genes: mfv:Mfer_0413 or rob:CK5_24060

17. Cobyrinate:L-Glutamine Amido-Ligase (Adp-Forming), EC 6.3.5.11
   2 H2O + 2 ATP + 2 L-Glutamine + Cobyrinate ⇌ 2 ADP + 2 Phosphate + 2 L-Glutamate + 2 H+ + Cob(II)yrinate diamide  (cytosol)
   Genes: rob:CK5_24030

18. Hydrogenobyrinic-Acid-A,C-Diamide:Cobalt Cobalt-Ligase (Adp-Forming), EC 6.6.1.2
   Hydrogenobyrinate diamide + H2O + ATP + Co2+ ⇌ Cob(II)yrinate diamide + ADP + Phosphate + 5 H+  (cytosol)
   Genes: aja:AJAP_07400 or sgy:Sgly_0813 or ruk:A4V00_03225

19. cob(II)yrinic acid-a,c-diamide:FMN oxidoreductase, EC 1.16.8.1
   FMNH2 + 2 Cob(II)yrinate diamide ⇌ FMN + 2 H+ + 2 Cob(I)yrinate diamide  (cytosol)
   Genes: rht:NT26_1871

20. ATP:cob(I)yrinic acid-a,c-diamide Cobeta-adenosyltransferase, EC 2.5.1.17
   Cob(I)yrinate diamide + ATP ⇌ Adenosyl cobyrinate diamide + Triphosphate  (cytosol)
   Genes: tto:Thethe_02117 or rob:CK5_15370

21. ATP:cobinamide Cobeta-adenosyltransferase, EC 2.5.1.17
   Cobinamide + ATP ⇌ Triphosphate + Adenosyl cobinamide  (cytosol)
   Genes: tto:Thethe_02117 or rob:CK5_15370

22. Atp:Cob(I)Alamin Co-Beta-Adenosyltransferase, EC 2.5.1.17
   Cbl + ATP ⇌ Calomide + Triphosphate  (cytosol)
   Genes: tto:Thethe_02117 or rob:CK5_15370

23. Cobs, EC 2.7.8.26
   alpha-Ribazole + Adenosylcobinamide-GDP ⇌ Calomide + H+ + GMP  (cytosol)
   Genes: rob:CK5_30780

24. rxn04413, EC 2.7.1.156
   Adenosyl cobinamide + GTP ⇌ Adenosyl cobinamide phosphate + GDP + H+  (cytosol)
   Genes: rob:CK5_30790 or rob:CK5_30770

25. Adenosyl cobinamide phosphate guanyltransferase, EC 2.7.7.62
   GTP + Adenosyl cobinamide phosphate ⇌ Adenosylcobinamide-GDP + PPi  (cytosol)
   Genes: rob:CK5_30790 or rob:CK5_30770

26. Adenosyl cobinamide kinase, EC 2.7.1.156
   Adenosyl cobinamide + ATP ⇌ Adenosyl cobinamide phosphate + ADP + H+  (cytosol)
   Genes: rob:CK5_30790 or rob:CK5_30770

27. Adenosylcobinamide-Phosphate Synthase, EC 6.3.1.10
   ATP + (R)-1-Aminopropan-2-yl phosphate + Adenosylcobyric acid ⇌ ADP + Phosphate + H+ + Adenosyl cobinamide phosphate  (cytosol)
   Genes: rum:CK1_06570

28. adenosylcobyric acid:(R)-1-aminopropan-2-ol ligase (ADP-forming), EC 6.3.1.10
   1-Aminopropan-2-ol + ATP + Adenosylcobyric acid ⇌ ADP + Phosphate + H+ + Adenosyl cobinamide  (cytosol)
   Genes: rum:CK1_06570

29. Cobalt-Precorrin5A Hydrolase, EC 3.7.1.12
   Cobalt-precorrin 5 + H2O ⇌ H+ + Acetaldehyde + Cobalt-precorrin 5B  (cytosol)
   Genes: rob:CK5_24000

30. S-Adenosyl-L-methionine:uroporphyrin-III C-methyltransferase, EC 1.3.1.76
   NAD + Precorrin 2 ⇌ NADH + 2 H+ + Sirohydrochlorin  (cytosol)
   Genes: rob:CK5_24610

31. Anaerobic Cobalt Chelatase, EC 4.99.1.3
   Co2+ + Sirohydrochlorin ⇌ 2 H+ + Cobalt-precorrin 2  (cytosol)
   Genes: lgo:JCM16774_2166 or kal:KALB_1452 or rob:CK5_24160 or rob:CK5_06560 or rho:RHOM_08995

32. Sirohydrochlorin Ferrochelatase, EC 4.99.1.4
   Fe2+ + Sirohydrochlorin ⇌ Siroheme + 2 H+  (cytosol)
   Genes: rob:CK5_24610

33. Atp-Dependent Ferredoxin:Protochlorophyllide-A 7,8-Oxidoreductase, EC 1.18.-.-, 1.3.7.7
   Protochlorophyllide + H2O + ATP + H+ ⇌ Chlorophyllide + ADP + Phosphate  (cytosol)
   Genes: metd:C0214_26335 or cyn:Cyan7425_3939

34. precorrin-8X methylmutase, EC 5.4.1.2, 5.4.99.60
   Cobalt-precorrin 8 ⇌ Cobyrinate + H+  (cytosol)
   Genes: rob:CK5_24070

35. CobT, EC 2.4.2.21
   Dimethylbenzimidazole + Nicotinate ribonucleotide ⇌ alpha-Ribazole 5'-phosphate + H+ + Niacin  (cytosol)
   Genes: rix:RO1_12860 or rob:CK5_30800

36. alpha-ribazole 5-phosphate phosphatase, EC 3.1.3.73
   H2O + alpha-Ribazole 5'-phosphate → alpha-Ribazole + Phosphate  (cytosol)
   Genes: csq:CSCA_4654 or rob:CK5_30760 or thep:DYI95_010310 or cck:Ccar_24825

37. L-threonine-O-3-phosphate carboxy-lyase, EC 4.1.1.81
   L-Threonine phosphate + H+ → (R)-1-Aminopropan-2-yl phosphate + CO2  (cytosol)
   Genes: rob:CK5_14610 or rob:CK5_24050

38. (S)-4-Amino-5-oxopentanoate 4,5-aminomutase, EC 5.4.3.8
   L-Glutamate1-semialdehyde ⇌ 5-Aminolevulinate  (cytosol)
   Genes: rob:CK5_24650

39. 5-Aminolevulinate hydro-lyase(adding 5-aminolevulinate and, EC 4.2.1.24
   2 5-Aminolevulinate → 2 H2O + H+ + Porphobilinogen  (cytosol)
   Genes: rob:CK5_24640

40. (4-[2-carboxyethyl]-3-[carboxymethyl]pyrrol-2-yl)methyltransferase (hydrolysing), EC 2.5.1.61, 4.3.1.8
   4 Porphobilinogen + H2O → 4 NH3 + Hydroxymethylbilane  (cytosol)
   Genes: rob:CK5_24620

41. Hydroxymethylbilane hydro-lyase(cyclizing), EC 4.2.1.75
   Hydroxymethylbilane ⇌ UroporphyrinogenIII + H2O  (cytosol)
   Genes: rob:CK5_24630